Pathway: Metabolic pathways - Beta proteobacterium CB (part 4 of 6)
KEGG pathway bprc01100
Organism: Beta proteobacterium CB (Prokaryotes > Bacteria > Betaproteobacteria > unclassified Betaproteobacteria)
Derived from the reference map by orthology, which does not show that the pathway is active here.
Only part of this genome's gene assignments is listed here.

## Pyridoxal phosphate biosynthesis, erythrose-4P => pyridoxal-P (module M00124, partly present)
5) 2-Amino-3-oxo-4-phosphonooxybutyrate <=> 3-Amino-2-oxopropyl phosphate. 2-Amino-3-oxo-4-phosphonooxybutyrate <=> 3-Amino-2-oxopropyl phosphate + CO2 (R07406, EC 1.1.1.262). Catalysed by 4-hydroxythreonine-4-phosphate dehydrogenase: D521_1862.
6) 3-Amino-2-oxopropyl phosphate <=> Pyridoxine phosphate. 3-Amino-2-oxopropyl phosphate + 1-Deoxy-D-xylulose 5-phosphate <=> Pyridoxine phosphate + Orthophosphate + 2 H2O (R05838, EC 2.6.99.2). Catalysed by pyridoxine 5-phosphate synthase: D521_1417.
7) Pyridoxine phosphate <=> Pyridoxal phosphate. Pyridoxine phosphate + Oxygen <=> Hydrogen peroxide + Pyridoxal phosphate (R00278, EC 1.4.3.5). Catalysed by pyridoxamine 5'-phosphate oxidase: D521_0527.

## Methylcitrate cycle (module M00982, partly present)
1) Oxaloacetate + Propanoyl-CoA <=> 2-Methylcitrate. Reaction R00931.
2) 2-Methylcitrate <=> 2-Methyl-trans-aconitate. Reaction R11263.
3) 2-Methyl-trans-aconitate <=> (Z)-But-2-ene-1,2,3-tricarboxylate. Reaction R11264.
4) (Z)-But-2-ene-1,2,3-tricarboxylate <=> (2S,3R)-3-Hydroxybutane-1,2,3-tricarboxylate. (2S,3R)-3-Hydroxybutane-1,2,3-tricarboxylate <=> (Z)-But-2-ene-1,2,3-tricarboxylate + H2O (R04425, EC 4.2.1.99). Catalysed by aconitate hydratase 2 / 2-methylisocitrate dehydratase: D521_0939.
5) (2S,3R)-3-Hydroxybutane-1,2,3-tricarboxylate <=> Succinate. (2S,3R)-3-Hydroxybutane-1,2,3-tricarboxylate <=> Pyruvate + Succinate (R00409, EC 4.1.3.30). Catalysed by isocitrate/methylisocitrate lyase: D521_1364.
6) Succinate <=> Fumarate. Reaction R02164 (D521_1010, D521_1009, D521_1012, D521_1011, D521_1336, frdB, D521_1340, D521_1339), as in step 8 of module M00009.
7) Fumarate <=> (S)-Malate. Reaction R01082 (D521_0688, ttdA), as in step 9 of module M00009.
8) (S)-Malate <=> Oxaloacetate. Reaction R00342 (D521_1014), as in step 10 of module M00009.

## Molybdenum cofactor biosynthesis, GTP => molybdenum cofactor (module M00880, partly present)
1) GTP <=> (8S)-3',8-Cyclo-7,8-dihydroguanosine 5'-triphosphate. GTP + S-Adenosyl-L-methionine + Reduced acceptor <=> (8S)-3',8-Cyclo-7,8-dihydroguanosine 5'-triphosphate + 5'-Deoxyadenosine + L-Methionine + Acceptor (R09394, EC 4.1.99.22). Catalysed by GTP 3',8-cyclase: moaA (D521_1439).
2) (8S)-3',8-Cyclo-7,8-dihydroguanosine 5'-triphosphate <=> Precursor Z. (8S)-3',8-Cyclo-7,8-dihydroguanosine 5'-triphosphate + H2O <=> Precursor Z + Diphosphate (R11372, EC 4.6.1.17). Catalysed by cyclic pyranopterin monophosphate synthase: D521_1819.
3) Precursor Z <=> Molybdopterin. Precursor Z + 2 Thiocarboxy-[sulfur-carrier protein] <=> Molybdopterin + 2 Sulfur-carrier protein (R09395, EC 2.8.1.12). Catalysed by molybdopterin synthase catalytic subunit: D521_1380.
4) Molybdopterin <=> Adenylated molybdopterin. ATP + Molybdopterin <=> Diphosphate + Adenylated molybdopterin (R09726, EC 2.7.7.75). Catalysed by molybdopterin adenylyltransferase: D521_1450.
5) Adenylated molybdopterin <=> Molybdoenzyme molybdenum cofactor. Reaction R09735.

## Adenine ribonucleotide degradation, AMP => Urate (module M00958, partly present)
1) AMP <=> IMP. Reaction R00181.
2) IMP <=> Inosine. IMP + H2O <=> Inosine + Orthophosphate (R01126, EC 3.1.3.5). Catalysed by 5'-nucleotidase: D521_1896; 5'/3'-nucleotidase: D521_1084.
3) From the substrate of step 1: AMP <=> Adenosine. AMP + H2O <=> Adenosine + Orthophosphate (R00183, EC 3.1.3.5). Catalysed by 5'-nucleotidase: D521_1896; 5'/3'-nucleotidase: D521_1084.
4) Adenosine <=> Inosine. Adenosine + H2O <=> Inosine + Ammonia (R01560, EC 3.5.4.4). Catalysed by purine-nucleoside/S-methyl-5'-thioadenosine phosphorylase / adenosine deaminase: D521_0918.
5) Inosine <=> Hypoxanthine. Inosine + Orthophosphate <=> Hypoxanthine + alpha-D-Ribose 1-phosphate (R01863, EC 2.4.2.1). Catalysed by purine-nucleoside/S-methyl-5'-thioadenosine phosphorylase / adenosine deaminase: D521_0918; purine/pyrimidine-nucleoside phosphorylase: D521_1734.
6) Hypoxanthine <=> Xanthine. Reaction R01768 or R01769.
7) Xanthine <=> Urate. Reaction R02103 or R02107.

## CDP-Tyv biosynthesis, Glc-1P => CDP-Par => CDP-Tyv (module M01029, partly present)
1) D-Glucose 1-phosphate <=> CDP-glucose. CTP + D-Glucose 1-phosphate <=> Diphosphate + CDP-glucose (R00956, EC 2.7.7.33). Catalysed by glucose-1-phosphate cytidylyltransferase: D521_0314.
2) CDP-glucose <=> CDP-4-dehydro-6-deoxy-D-glucose. CDP-glucose <=> CDP-4-dehydro-6-deoxy-D-glucose + H2O (R02426, EC 4.2.1.45). Catalysed by CDP-glucose 4,6-dehydratase: D521_0315.
3) CDP-4-dehydro-6-deoxy-D-glucose <=> CDP-4-dehydro-3,6-dideoxy-D-glucose. CDP-4-dehydro-3,6-dideoxy-D-glucose + NAD+ + H2O <=> CDP-4-dehydro-6-deoxy-D-glucose + NADH + H+ (R03391, EC 1.17.1.1). Catalysed by CDP-4-dehydro-6-deoxyglucose reductase, E3: D521_1714; CDP-4-dehydro-6-deoxyglucose reductase, E1: D521_0316. Alternatively: CDP-4-dehydro-3,6-dideoxy-D-glucose + NADP+ + H2O <=> CDP-4-dehydro-6-deoxy-D-glucose + NADPH + H+ (R03392, EC 1.17.1.1). Catalysed by CDP-4-dehydro-6-deoxyglucose reductase, E3: D521_1714; CDP-4-dehydro-6-deoxyglucose reductase, E1: D521_0316.
4) CDP-4-dehydro-3,6-dideoxy-D-glucose <=> CDP-3,6-dideoxy-D-glucose. Reaction R04265.
5) CDP-3,6-dideoxy-D-glucose <=> CDP-3,6-dideoxy-D-mannose. Reaction R04266.

## C1-unit interconversion, prokaryotes (module M00140, partly present)
1) Tetrahydrofolate <=> 5,10-Methylenetetrahydrofolate. Reaction R00945 (glyA), as in step 1 of module M00346.
2) 5,10-Methylenetetrahydrofolate <=> 5,10-Methenyltetrahydrofolate. 5,10-Methylenetetrahydrofolate + NADP+ <=> 5,10-Methenyltetrahydrofolate + NADPH (R01220, EC 1.5.1.5). Catalysed by methylenetetrahydrofolate dehydrogenase (NADP+) / methenyltetrahydrofolate cyclohydrolase: D521_1039.
3) 5,10-Methenyltetrahydrofolate <=> 10-Formyltetrahydrofolate. 5,10-Methenyltetrahydrofolate + H2O <=> 10-Formyltetrahydrofolate + H+ (R01655, EC 3.5.4.9). Catalysed by methylenetetrahydrofolate dehydrogenase (NADP+) / methenyltetrahydrofolate cyclohydrolase: D521_1039.
4) 10-Formyltetrahydrofolate <=> Tetrahydrofolate. Reaction R00943.

## Pantothenate biosynthesis, valine/L-aspartate => pantothenate (module M00119, partly present)
1) L-Valine <=> 3-Methyl-2-oxobutanoic acid. Reaction R01214 (D521_1813), as in step 5 of module M00019.
2) 3-Methyl-2-oxobutanoic acid <=> 2-Dehydropantoate. 5,10-Methylenetetrahydrofolate + 3-Methyl-2-oxobutanoic acid + H2O <=> Tetrahydrofolate + 2-Dehydropantoate (R01226, EC 2.1.2.11). Catalysed by 3-methyl-2-oxobutanoate hydroxymethyltransferase: D521_1749.
3) 2-Dehydropantoate <=> (R)-Pantoate. Reaction R02472.
4) New starting compound: L-Aspartate <=> beta-Alanine. Reaction R00489.
5) (R)-Pantoate + beta-Alanine <=> Pantothenate. ATP + (R)-Pantoate + beta-Alanine <=> AMP + Diphosphate + Pantothenate (R02473, EC 6.3.2.1). Catalysed by pantoate--beta-alanine ligase: panC (D521_0511).

## Isoleucine biosynthesis, pyruvate => 2-oxobutanoate (module M00535, partly present)
1) Pyruvate <=> (R)-2-Methylmalate. Reaction R07399.
2) (R)-2-Methylmalate <=> 2-Methylmaleate. (R)-2-Methylmalate <=> 2-Methylmaleate + H2O (R03896, EC 4.2.1.35). Catalysed by 3-isopropylmalate/(R)-2-methylmalate dehydratase large subunit: D521_1006; 3-isopropylmalate/(R)-2-methylmalate dehydratase small subunit: leuD.
3) 2-Methylmaleate <=> D-erythro-3-Methylmalate. 2-Methylmaleate + H2O <=> D-erythro-3-Methylmalate (R03898, EC 4.2.1.35). Catalysed by 3-isopropylmalate/(R)-2-methylmalate dehydratase large subunit: D521_1006; 3-isopropylmalate/(R)-2-methylmalate dehydratase small subunit: leuD.
4) D-erythro-3-Methylmalate <=> 2-Oxobutanoate. 2-Oxobutanoate + CO2 + NADH + H+ <=> D-erythro-3-Methylmalate + NAD+ (R00994, EC 1.1.1.85). Catalysed by 3-isopropylmalate dehydrogenase: D521_1003.

## Und-P-alpha-L-Ara4N biosynthesis, UDP-Glc => UDP-L-Ara4FN => Und-P-alpha-L-Ara4N (module M00761, partly present)
1) UDP-glucose <=> UDP-glucuronate. UDP-glucose + H2O + 2 NAD+ <=> UDP-glucuronate + 2 NADH + 2 H+ (R00286, EC 1.1.1.22). Catalysed by UDPglucose 6-dehydrogenase: D521_1474.
2) UDP-glucuronate <=> UDP-L-Ara4O. Reaction R07658.
3) UDP-L-Ara4O <=> UDP-L-Ara4N. Reaction R07659.
4) UDP-L-Ara4N <=> UDP-L-Ara4FN. Reaction R07660.
5) UDP-L-Ara4FN <=> Undecaprenyl phosphate alpha-L-Ara4FN. UDP-L-Ara4FN + di-trans,poly-cis-Undecaprenyl phosphate <=> Undecaprenyl phosphate alpha-L-Ara4FN + UDP (R07661, EC 2.4.2.53). Catalysed by undecaprenyl-phosphate 4-deoxy-4-formamido-L-arabinose transferase: D521_1389.
6) Undecaprenyl phosphate alpha-L-Ara4FN <=> Undecaprenyl phosphate alpha-L-Ara4N. Undecaprenyl phosphate alpha-L-Ara4FN + H2O <=> Undecaprenyl phosphate alpha-L-Ara4N + Formate (R07662, EC 3.5.1.-). Catalysed by undecaprenyl phosphate-alpha-L-ara4FN deformylase: D521_1392.

## Thiamine salvage pathway, HMP/HET => TMP (module M00899, partly present)
1) 5-(2-Hydroxyethyl)-4-methylthiazole <=> 4-Methyl-5-(2-phosphooxyethyl)thiazole. Reaction R04448.
2) New starting compound: 4-Amino-5-hydroxymethyl-2-methylpyrimidine <=> 4-Amino-2-methyl-5-(phosphooxymethyl)pyrimidine. ATP + 4-Amino-5-hydroxymethyl-2-methylpyrimidine <=> ADP + 4-Amino-2-methyl-5-(phosphooxymethyl)pyrimidine (R03471, EC 2.7.1.49). Catalysed by hydroxymethylpyrimidine/phosphomethylpyrimidine kinase: D521_0886.
3) 4-Amino-2-methyl-5-(phosphooxymethyl)pyrimidine <=> 4-Amino-5-hydroxymethyl-2-methylpyrimidine diphosphate. Reaction R04509 (D521_0886), as in step 7 of module M00895.
4) 4-Amino-5-hydroxymethyl-2-methylpyrimidine diphosphate + 4-Methyl-5-(2-phosphooxyethyl)thiazole <=> Thiamin monophosphate. 4-Amino-5-hydroxymethyl-2-methylpyrimidine diphosphate + 4-Methyl-5-(2-phosphooxyethyl)thiazole <=> Diphosphate + Thiamin monophosphate (R03223, EC 2.5.1.3). Catalysed by thiamine-phosphate pyrophosphorylase: D521_0887.

## Serine biosynthesis, glycerate-3P => serine (module M00020, partly present)
1) 3-Phospho-D-glycerate <=> 3-Phosphonooxypyruvate. Reaction R01513.
2) 3-Phosphonooxypyruvate <=> O-Phospho-L-serine. O-Phospho-L-serine + 2-Oxoglutarate <=> 3-Phosphonooxypyruvate + L-Glutamate (R04173, EC 2.6.1.52). Catalysed by phosphoserine aminotransferase: D521_1483.
3) O-Phospho-L-serine <=> L-Serine. O-Phospho-L-serine + H2O <=> L-Serine + Orthophosphate (R00582, EC 3.1.3.3). Catalysed by phosphoserine phosphatase: D521_0924.

## C10-C20 isoprenoid biosynthesis, bacteria (module M00364, partly present)
1) Dimethylallyl diphosphate + Isopentenyl diphosphate <=> Geranyl diphosphate. Dimethylallyl diphosphate + Isopentenyl diphosphate <=> Diphosphate + Geranyl diphosphate (R01658, EC 2.5.1.1). Catalysed by farnesyl diphosphate synthase: D521_1694.
2) Geranyl diphosphate + Isopentenyl diphosphate <=> trans,trans-Farnesyl diphosphate. Geranyl diphosphate + Isopentenyl diphosphate <=> Diphosphate + trans,trans-Farnesyl diphosphate (R02003, EC 2.5.1.10). Catalysed by farnesyl diphosphate synthase: D521_1694.
3) trans,trans-Farnesyl diphosphate + Isopentenyl diphosphate <=> Geranylgeranyl diphosphate. Reaction R02061.

## Methionine degradation (module M00035, partly present)
1) L-Methionine <=> S-Adenosyl-L-methionine. Orthophosphate + Diphosphate + S-Adenosyl-L-methionine <=> ATP + L-Methionine + H2O (R00177, EC 2.5.1.6). Catalysed by S-adenosylmethionine synthetase: D521_2005.
2) S-Adenosyl-L-methionine <=> S-Adenosyl-L-homocysteine. Reaction R04858.
3) S-Adenosyl-L-homocysteine <=> L-Homocysteine. S-Adenosyl-L-homocysteine + H2O <=> Adenosine + L-Homocysteine (R00192, EC 3.13.2.1). Catalysed by adenosylhomocysteinase: D521_2004.
4) L-Serine + L-Homocysteine <=> L-Cystathionine. Reaction R01290.

## Polyamine biosynthesis, arginine => agmatine => putrescine => spermidine (module M00133, partly present)
1) L-Arginine <=> Agmatine. L-Arginine <=> Agmatine + CO2 (R00566, EC 4.1.1.19). Catalysed by arginine decarboxylase: D521_0517.
2) Agmatine <=> Putrescine. Reaction R01157.
3) New starting compound: S-Adenosyl-L-methionine <=> S-Adenosylmethioninamine. Reaction R00178.
4) S-Adenosylmethioninamine + Putrescine <=> Spermidine. S-Adenosylmethioninamine + Putrescine <=> 5'-Methylthioadenosine + Spermidine (R01920, EC 2.5.1.16). Catalysed by spermidine synthase: D521_0937, D521_1565.

## Propanoyl-CoA metabolism, propanoyl-CoA => succinyl-CoA (module M00741, partly present)
1) Propanoyl-CoA <=> (S)-Methylmalonyl-CoA. ATP + Propanoyl-CoA + HCO3- <=> ADP + Orthophosphate + (S)-Methylmalonyl-CoA (R01859, EC 6.4.1.3). Catalysed by propionyl-CoA carboxylase alpha subunit: D521_0909; propionyl-CoA carboxylase beta subunit: D521_0908.
2) (S)-Methylmalonyl-CoA <=> (R)-Methylmalonyl-CoA. Reaction R02765.
3) (R)-Methylmalonyl-CoA <=> Succinyl-CoA (R00833, EC 5.4.99.2). Catalysed by methylmalonyl-CoA mutase: D521_0906.

## UDP-Glc biosynthesis, Glc => UDP-Glc (module M00549, partly present)
1) alpha-D-Glucose <=> alpha-D-Glucose 6-phosphate. Reaction R01786 or R02189.
2) alpha-D-Glucose 6-phosphate <=> D-Glucose 1-phosphate. D-Glucose 1-phosphate <=> alpha-D-Glucose 6-phosphate (R00959, EC 5.4.2.2). Catalysed by phosphomannomutase / phosphoglucomutase: D521_0701.
3) D-Glucose 1-phosphate <=> UDP-glucose. UTP + D-Glucose 1-phosphate <=> Diphosphate + UDP-glucose (R00289, EC 2.7.7.9). Catalysed by UTP--glucose-1-phosphate uridylyltransferase: D521_1706.

## Dissimilatory nitrate reduction, nitrate => ammonia (module M00530, partly present)
1) Nitrate <=> Nitrite. Nitrite + Acceptor + H2O <=> Nitrate + Reduced acceptor (R00798, EC 1.7.99.-). Catalysed by nitrate reductase / nitrite oxidoreductase, alpha subunit: D521_0425; nitrate reductase / nitrite oxidoreductase, beta subunit: D521_0426; nitrate reductase gamma subunit: D521_0428. Alternatively: Nitrate + Hydroquinone <=> Nitrite + Quinone + H2O (R09497, EC 1.7.5.1). Catalysed by nitrate reductase / nitrite oxidoreductase, alpha subunit: D521_0425; nitrate reductase / nitrite oxidoreductase, beta subunit: D521_0426; nitrate reductase gamma subunit: D521_0428.
2) Nitrite <=> Ammonia. Reaction R00787 or R05712.

## Guanine ribonucleotide degradation, GMP => Urate (module M00959, partly present)
1) GMP <=> Guanosine. GMP + H2O <=> Guanosine + Orthophosphate (R01227, EC 3.1.3.5). Catalysed by 5'-nucleotidase: D521_1896; 5'/3'-nucleotidase: D521_1084.
2) Guanosine <=> Guanine. Guanosine + Orthophosphate <=> Guanine + alpha-D-Ribose 1-phosphate (R02147, EC 2.4.2.1). Catalysed by purine-nucleoside/S-methyl-5'-thioadenosine phosphorylase / adenosine deaminase: D521_0918; purine/pyrimidine-nucleoside phosphorylase: D521_1734.
3) Guanine <=> Xanthine. Reaction R01676.
4) Xanthine <=> Urate. Reaction R02103 or R02107.

## GDP-DDmanHep biosynthesis, sedoheptulose-7P => GDP-DDmanHep (module M01028, partly present)
1) Sedoheptulose 7-phosphate <=> D-glycero-alpha-D-manno-Heptose 7-phosphate (R09769, EC 5.3.1.28). Catalysed by D-sedoheptulose 7-phosphate isomerase: D521_0031.
2) D-glycero-alpha-D-manno-Heptose 7-phosphate <=> D-glycero-alpha-D-manno-Heptose 1,7-bisphosphate. Reaction R09770.
3) D-glycero-alpha-D-manno-Heptose 1,7-bisphosphate <=> D-glycero-alpha-D-manno-Heptose 1-phosphate. D-glycero-alpha-D-manno-Heptose 1,7-bisphosphate + H2O <=> D-glycero-alpha-D-manno-Heptose 1-phosphate + Orthophosphate (R09771, EC 3.1.3.83). Catalysed by D-glycero-D-manno-heptose 1,7-bisphosphate phosphatase: D521_1859.
4) D-glycero-alpha-D-manno-Heptose 1-phosphate <=> GDP-D-glycero-alpha-D-manno-heptose. Reaction R09772.

## Dimethylsulfoniopropionate (DMSP) degradation, demethylation pathway, DMSP => methanethiol (module M00990, partly present)
1) S,S-Dimethyl-beta-propiothetin <=> 3-(Methylthio)propanoate. Reaction R10333.
2) 3-(Methylthio)propanoate <=> 3-(Methylthio)propanoyl-CoA. ATP + 3-(Methylthio)propanoate + CoA <=> AMP + Diphosphate + 3-(Methylthio)propanoyl-CoA (R10820, EC 6.2.1.44). Catalysed by 3-(methylthio)propionyl---CoA ligase: D521_1464.
3) 3-(Methylthio)propanoyl-CoA <=> 3-(Methylthio)acryloyl-CoA. 3-(Methylthio)propanoyl-CoA + Acceptor <=> 3-(Methylthio)acryloyl-CoA + Reduced acceptor (R11130, EC 1.3.99.41). Catalysed by 3-(methylsulfanyl)propanoyl-CoA dehydrogenase: D521_1462.
4) 3-(Methylthio)acryloyl-CoA <=> Methanethiol + Acetaldehyde. Reaction R10936.

## Further reactions
  Palmitoyl-CoA <=> trans-Hexadec-2-enoyl-CoA. Palmitoyl-CoA + FAD <=> trans-Hexadec-2-enoyl-CoA + FADH2 (R01279, EC 1.3.8.7). Catalysed by acyl-CoA dehydrogenase: D521_1603.
  trans-Hexadec-2-enoyl-CoA <=> (S)-3-Hydroxyhexadecanoyl-CoA. (S)-3-Hydroxyhexadecanoyl-CoA <=> trans-Hexadec-2-enoyl-CoA + H2O (R04738, EC 4.2.1.17). Catalysed by enoyl-CoA hydratase: D521_0154.
  Tetradecanoyl-CoA <=> trans-Tetradec-2-enoyl-CoA. Tetradecanoyl-CoA + FAD <=> trans-Tetradec-2-enoyl-CoA + FADH2 (R03990, EC 1.3.8.7). Catalysed by acyl-CoA dehydrogenase: D521_1603.
  trans-Tetradec-2-enoyl-CoA <=> (S)-3-Hydroxytetradecanoyl-CoA. (S)-3-Hydroxytetradecanoyl-CoA <=> trans-Tetradec-2-enoyl-CoA + H2O (R04740, EC 4.2.1.17). Catalysed by enoyl-CoA hydratase: D521_0154.
  Lauroyl-CoA <=> 2-trans-Dodecenoyl-CoA. Lauroyl-CoA + FAD <=> 2-trans-Dodecenoyl-CoA + FADH2 (R03857, EC 1.3.8.7). Catalysed by acyl-CoA dehydrogenase: D521_1603.
  2-trans-Dodecenoyl-CoA <=> (S)-3-Hydroxydodecanoyl-CoA. (S)-3-Hydroxydodecanoyl-CoA <=> 2-trans-Dodecenoyl-CoA + H2O (R04170, EC 4.2.1.17). Catalysed by enoyl-CoA hydratase: D521_0154.
  Decanoyl-CoA <=> trans-Dec-2-enoyl-CoA. Decanoyl-CoA + FAD <=> trans-Dec-2-enoyl-CoA + FADH2 (R04754, EC 1.3.8.7). Catalysed by acyl-CoA dehydrogenase: D521_1603.
  trans-Dec-2-enoyl-CoA <=> (S)-Hydroxydecanoyl-CoA. (S)-Hydroxydecanoyl-CoA <=> trans-Dec-2-enoyl-CoA + H2O (R04744, EC 4.2.1.17). Catalysed by enoyl-CoA hydratase: D521_0154.
  Octanoyl-CoA <=> trans-Oct-2-enoyl-CoA. Octanoyl-CoA + FAD <=> trans-Oct-2-enoyl-CoA + FADH2 (R03777, EC 1.3.8.7). Catalysed by acyl-CoA dehydrogenase: D521_1603.
  trans-Oct-2-enoyl-CoA <=> (S)-3-Hydroxyoctanoyl-CoA. (S)-3-Hydroxyoctanoyl-CoA <=> trans-Oct-2-enoyl-CoA + H2O (R04746, EC 4.2.1.17). Catalysed by enoyl-CoA hydratase: D521_0154.
  Hexanoyl-CoA <=> trans-Hex-2-enoyl-CoA. Hexanoyl-CoA + FAD <=> trans-Hex-2-enoyl-CoA + FADH2 (R04751, EC 1.3.8.7). Catalysed by acyl-CoA dehydrogenase: D521_1603.
  trans-Hex-2-enoyl-CoA <=> (S)-Hydroxyhexanoyl-CoA. (S)-Hydroxyhexanoyl-CoA <=> trans-Hex-2-enoyl-CoA + H2O (R04749, EC 4.2.1.17). Catalysed by enoyl-CoA hydratase: D521_0154.
  3-Oxohexanoyl-CoA <=> Butanoyl-CoA + Acetyl-CoA. Acetyl-CoA + Butanoyl-CoA <=> CoA + 3-Oxohexanoyl-CoA (R01177, EC 2.3.1.9). Catalysed by acetyl-CoA C-acetyltransferase: D521_0923.
  Butanoyl-CoA <=> Crotonoyl-CoA. Butanoyl-CoA + FAD <=> FADH2 + Crotonoyl-CoA (R01175, EC 1.3.8.7). Catalysed by acyl-CoA dehydrogenase: D521_1603.
  Crotonoyl-CoA <=> (S)-3-Hydroxybutanoyl-CoA. (S)-3-Hydroxybutanoyl-CoA <=> Crotonoyl-CoA + H2O (R03026, EC 4.2.1.17). Catalysed by enoyl-CoA hydratase: D521_0154.
  Acetoacetyl-CoA <=> Acetyl-CoA. 2 Acetyl-CoA <=> CoA + Acetoacetyl-CoA (R00238, EC 2.3.1.9). Catalysed by acetyl-CoA C-acetyltransferase: D521_0923.
  3-Oxopropanoate <=> 3-Hydroxypropanoate. 3-Hydroxypropanoate + NADP+ <=> 3-Oxopropanoate + NADPH + H+ (R09289, EC 1.1.1.-). Catalysed by 3-hydroxy acid dehydrogenase / malonic semialdehyde reductase: D521_0377.
  3-Hydroxypropionyl-CoA <=> Propenoyl-CoA. 3-Hydroxypropionyl-CoA <=> Propenoyl-CoA + H2O (R03045, EC 4.2.1.17). Catalysed by enoyl-CoA hydratase: D521_0154.
  Propenoyl-CoA <=> Propanoyl-CoA. Propanoyl-CoA + NADP+ <=> Propenoyl-CoA + NADPH + H+ (R00919, EC 1.3.1.-). Catalysed by acrylyl-CoA reductase (NADPH): D521_1982.
  3-Methylfumaryl-CoA <=> (3S)-Citramalyl-CoA. 3-Methylfumaryl-CoA + H2O <=> (3S)-Citramalyl-CoA (R09282, EC 4.2.1.153). Catalysed by 3-methylfumaryl-CoA hydratase: D521_0597.
  trans,trans-Farnesyl diphosphate <=> Presqualene diphosphate. 2 trans,trans-Farnesyl diphosphate <=> Diphosphate + Presqualene diphosphate (R00702, EC 2.5.1.96). Catalysed by 4,4'-diapophytoene synthase: D521_0190.
  Acetoacetyl-CoA <=> (R)-3-Hydroxybutanoyl-CoA. (R)-3-Hydroxybutanoyl-CoA + NADP+ <=> Acetoacetyl-CoA + NADPH + H+ (R01977, EC 1.1.1.36). Catalysed by acetoacetyl-CoA reductase: fabG (D521_0920).
  2-Oxoglutarate <=> L-Glutamate. L-Glutamate + NADP+ + H2O <=> 2-Oxoglutarate + Ammonia + NADPH + H+ (R00248, EC 1.4.1.13). Catalysed by glutamate synthase (NADPH) large chain: D521_0093; glutamate synthase (NADPH) small chain: D521_0094.
  D-Erythrose 4-phosphate + Glycerone phosphate <=> Sedoheptulose 1,7-bisphosphate. Sedoheptulose 1,7-bisphosphate <=> Glycerone phosphate + D-Erythrose 4-phosphate (R01829, EC 4.1.2.13). Catalysed by fructose-bisphosphate aldolase, class II: D521_1810.
  5'-Methylthioadenosine <=> 5-Methylthio-D-ribose. 5'-Methylthioadenosine + H2O <=> Adenine + 5-Methylthio-D-ribose (R01401, EC 3.2.2.9). Catalysed by adenosylhomocysteine nucleosidase: D521_0876.
  5'-Methylthioadenosine <=> S-Methyl-5-thio-D-ribose 1-phosphate. 5'-Methylthioadenosine + Orthophosphate <=> Adenine + S-Methyl-5-thio-D-ribose 1-phosphate (R01402, EC 2.4.2.28). Catalysed by purine-nucleoside/S-methyl-5'-thioadenosine phosphorylase / adenosine deaminase: D521_0918.
  4-Methylthio-2-oxobutanoic acid <=> L-Methionine. 4-Methylthio-2-oxobutanoic acid + L-Glutamate <=> L-Methionine + 2-Oxoglutarate (R07396, EC 2.6.1.57). Catalysed by aromatic-amino-acid transaminase: D521_1354.
  Uroporphyrinogen III <=> Precorrin 2. 2 S-Adenosyl-L-methionine + Uroporphyrinogen III <=> 2 S-Adenosyl-L-homocysteine + Precorrin 2 (R03194, EC 2.1.1.107). Catalysed by uroporphyrin-III C-methyltransferase: D521_0332.
  Sirohydrochlorin <=> Cobalt-sirohydrochlorin. Sirohydrochlorin + Cobalt ion <=> Cobalt-sirohydrochlorin + 2 H+ (R05807, EC 4.99.1.3). Catalysed by sirohydrochlorin cobaltochelatase: D521_0331.
  5-Oxopentanoate <=> Glutarate. 5-Oxopentanoate + NAD+ + H2O <=> Glutarate + NADH + H+ (R02401, EC 1.2.1.20). Catalysed by succinate-semialdehyde dehydrogenase / glutarate-semialdehyde dehydrogenase: D521_0261.
  Glutarate <=> Glutaryl-CoA. Glutarate + Succinyl-CoA <=> Glutaryl-CoA + Succinate (R13035, EC 2.8.3.-). Catalysed by glutaryl-CoA transferase: D521_0895.
  Glutaryl-CoA <=> Crotonoyl-CoA. Glutaryl-CoA + Electron-transferring flavoprotein <=> Crotonoyl-CoA + Reduced electron-transferring flavoprotein + CO2 (R02488, EC 1.3.8.6). Catalysed by glutaryl-CoA dehydrogenase: D521_0970.
  alpha-D-Glucose 6-phosphate <=> beta-D-Glucose 6-phosphate (R02739, EC 5.3.1.9). Catalysed by glucose-6-phosphate isomerase: D521_0702.
  2-Phosphoglycolate <=> Glycolate. 2-Phosphoglycolate + H2O <=> Glycolate + Orthophosphate (R01334, EC 3.1.3.18). Catalysed by phosphoglycolate phosphatase: D521_1436.
  Glycolate + Oxygen <=> Glyoxylate + Hydrogen peroxide (R00475, EC 1.1.3.15). Catalysed by glycolate dehydrogenase FAD-linked subunit: D521_1763; glycolate dehydrogenase FAD-binding subunit: D521_1764; glycolate dehydrogenase iron-sulfur subunit: glcF (D521_1765).
  Glyoxylate + L-Glutamate <=> 2-Oxoglutarate + Glycine. Glycine + 2-Oxoglutarate <=> Glyoxylate + L-Glutamate (R00372, EC 2.6.1.44). Catalysed by alanine-glyoxylate transaminase / serine-glyoxylate transaminase / serine-pyruvate transaminase: D521_0472.
  Glyoxylate <=> Glycine. L-Alanine + Glyoxylate <=> Pyruvate + Glycine (R00369, EC 2.6.1.44). Catalysed by alanine-glyoxylate transaminase / serine-glyoxylate transaminase / serine-pyruvate transaminase: D521_0472.
  Hydroxypyruvate <=> D-Glycerate. D-Glycerate + NADP+ <=> Hydroxypyruvate + NADPH + H+ (R01392, EC 1.1.1.79, 1.1.1.81). Catalysed by glyoxylate/hydroxypyruvate/2-ketogluconate reductase: D521_1443.
  Glycine <=> Ammonia. Glycine + Tetrahydrofolate + NAD+ <=> 5,10-Methylenetetrahydrofolate + Ammonia + CO2 + NADH + H+ (R01221, EC 1.4.1.27). Catalysed by dihydrolipoyl dehydrogenase: D521_0848, D521_1034; glycine cleavage system H protein: D521_0026.
  Uridine <=> alpha-D-Ribose 1-phosphate. Uridine + Orthophosphate <=> Uracil + alpha-D-Ribose 1-phosphate (R01876, EC 2.4.2.2). Catalysed by purine/pyrimidine-nucleoside phosphorylase: D521_1734.
  Demethylmenaquinol <=> Menaquinol. Demethylmenaquinol + S-Adenosyl-L-methionine <=> Menaquinol + S-Adenosyl-L-homocysteine (R09736, EC 2.1.1.163). Catalysed by demethylmenaquinone methyltransferase / 2-methoxy-6-polyprenyl-1,4-benzoquinol methylase: D521_1892.
  L-Homoserine <=> O-Succinyl-L-homoserine. Succinyl-CoA + L-Homoserine <=> CoA + O-Succinyl-L-homoserine (R01777, EC 2.3.1.46). Catalysed by homoserine O-acetyltransferase/O-succinyltransferase: metX (D521_2013).
  Cob(II)yrinate a,c diamide <=> Adenosyl cobyrinate a,c diamide. 2 ATP + 2 Cob(II)yrinate a,c diamide + [Reduced NADPH---hemoprotein reductase] <=> 2 Triphosphate + 2 Adenosyl cobyrinate a,c diamide + [Oxidized NADPH---hemoprotein reductase] (R12184, EC 2.5.1.17). Catalysed by cob(I)alamin adenosyltransferase: D521_1762.
  Adenosyl cobyrinate hexaamide <=> Adenosyl cobinamide. ATP + Adenosyl cobyrinate hexaamide + (R)-1-Aminopropan-2-ol <=> ADP + Orthophosphate + Adenosyl cobinamide (R07302, EC 6.3.1.10). Catalysed by adenosylcobinamide-phosphate synthase: D521_1453.
  Adenosyl cobyrinate hexaamide <=> Adenosyl cobinamide phosphate. Adenosyl cobyrinate hexaamide + D-1-Aminopropan-2-ol O-phosphate + ATP <=> Adenosyl cobinamide phosphate + ADP + Orthophosphate (R06529, EC 6.3.1.10). Catalysed by adenosylcobinamide-phosphate synthase: D521_1453.
  5-Carboxy-2-pentenoyl-CoA <=> (3S)-3-Hydroxyadipyl-CoA. 5-Carboxy-2-pentenoyl-CoA + H2O <=> (3S)-3-Hydroxyadipyl-CoA (R06942, EC 4.2.1.17). Catalysed by enoyl-CoA hydratase: D521_0154.
  3,4-Dihydroxy-L-phenylalanine <=> 4,5-seco-Dopa. 3,4-Dihydroxy-L-phenylalanine + Oxygen <=> 4,5-seco-Dopa (R08836, EC 1.13.11.-). Catalysed by 4,5-DOPA dioxygenase extradiol: D521_1504.
  Coproporphyrin III <=> Fe-coproporphyrin III. Fe-coproporphyrin III + 2 H+ <=> Coproporphyrin III + Fe2+ (R11329, EC 4.99.1.9). Catalysed by protoporphyrin/coproporphyrin ferrochelatase: hemH.
  L-Leucine <=> 4-Methyl-2-oxopentanoate. L-Leucine + 2-Oxoglutarate <=> 4-Methyl-2-oxopentanoate + L-Glutamate (R01090, EC 2.6.1.42). Catalysed by branched-chain amino acid aminotransferase: D521_1813.
  3-Methylbutanoyl-CoA <=> 3-Methylcrotonyl-CoA. 3-Methylbutanoyl-CoA + FAD <=> 3-Methylcrotonyl-CoA + FADH2 (R04095, EC 1.3.8.7). Catalysed by acyl-CoA dehydrogenase: D521_1603.
  Pyruvate <=> L-Alanine. L-Alanine + 2-Oxoglutarate <=> Pyruvate + L-Glutamate (R00258, EC 2.6.1.2). Catalysed by alanine-synthesizing transaminase: D521_1385.
  Anthraniloyl-CoA <=> 2-Methylquinolin-4-ol. Anthraniloyl-CoA + 2 Malonyl-CoA <=> 2-Methylquinolin-4-ol + 3 CO2 + 3 CoA (R12049, EC 2.3.1.-). Catalysed by acyl carrier protein: D521_1426.
  Indoleglycerol phosphate <=> Indole. Indoleglycerol phosphate <=> Indole + D-Glyceraldehyde 3-phosphate (R02340, EC 4.2.1.20). Catalysed by tryptophan synthase alpha chain: trpA; tryptophan synthase beta chain: D521_0998.
  Acetate <=> Acetyl-CoA. ATP + Acetate + CoA <=> AMP + Diphosphate + Acetyl-CoA (R00235, EC 6.2.1.1). Catalysed by acetyl-CoA synthetase: D521_0689.
  L-Gulonate <=> L-Gulono-1,4-lactone. L-Gulono-1,4-lactone + H2O <=> L-Gulonate (R02933, EC 3.1.1.17). Catalysed by gluconolactonase: D521_0582.
